1262895.0 (lanl/friendlyNets): Biotin metabolism
Organism: Eubacterium sp. CAG:86
4 reactions and 1 gene.
The model file names no subsystems; reactions are grouped by the subsystem or pathway that their identifiers have in BiGG, VMH, KEGG or MetaCyc, so a group may be only a fragment of its pathway.

- BIOT + ATP => PPi + Biotinyl-5-AMP in the cytosol. Biotin:CoA ligase (AMP-forming) (EC 6.2.1.11, 6.3.4.10, 6.3.4.11), encoded by CCX83607.1.
- Biotinyl-5-AMP + Apo-[carboxylase] <=> AMP + H+ + Holo-[carboxylase] in the cytosol. Biotinyl-5'-AMP:apo-[carboxylase] ligase (AMP-forming) (EC 6.3.4.10, 6.3.4.11, 6.3.4.15), encoded by CCX83607.1.
- 8-Amino-7-oxononanoate + S-Adenosyl-L-methionine => 7-8-Diaminononanoate + S-Adenosyl-4-methylthio-2-oxobutanoate in the cytosol. S-Adenosyl-L-methionine:8-amino-7-oxononanoate aminotransferase (EC 2.6.1.62), no gene assigned.
- ATP + CO2 + 7-8-Diaminononanoate => ADP + Phosphate + 3 H+ + Dethiobiotin in the cytosol. 7,8-Diaminononanoate:carbon-dioxide cyclo-ligase (EC 6.3.3.3), no gene assigned.